SRR9205921.asm1 (Gibbons-Lab/2021_microbiome_course_data): Transport of unknown mechanism
Organism: an organism or community that the file does not name
4 reactions and 1 gene.
The model file names no subsystems; reactions are grouped by the subsystem or pathway that their identifiers have in BiGG, VMH, KEGG or MetaCyc, so a group may be only a fragment of its pathway.

reaction | equation | compartment | EC | gene rule | PMID
BTNTe: Release of biotin across the basolatral membrane | Biotin [cytosol] <-> Biotin [extracellular space] | several | - | - | -
HAMt | Hydroxylamine [extracellular space] -> Hydroxylamine [cytosol] | several | - | - | -
IBTOLt | Isobutanol [cytosol] -> Isobutanol [extracellular space] | several | - | - | -
PIt: Inorganic phosphate exchange, diffusion | Phosphate [cytosol] -> Phosphate [extracellular space] | several | - | k141_79_176 | -